Transport in an organism or community that the file does not name
Subsystem of 1252 (emmaatlls/git_repository_emma), a genome-scale metabolic model of an organism or community that the file does not name. It holds 108 reactions and 55 genes.
The model file names no subsystems; reactions are grouped by the subsystem or pathway that their identifiers have in BiGG, VMH, KEGG or MetaCyc, so a group may be only a fragment of its pathway.

1. N-Acetyl-D-glucosamine transport via PEP:Pyr PTS
   N-Acetyl-D-glucosamine [extracellular space] + Phosphoenolpyruvate [cytosol] -> N-Acetyl-D-glucosamine 6-phosphate [cytosol] + Pyruvate [cytosol]
   Genes: (JKJOLH_01493 and JKJOLH_02039) or (JKJOLH_02039 and JKJOLH_03299)

2. Acetoin transport via ABC system
   R Acetoin [extracellular space] + ATP [cytosol] + H2O [cytosol] -> R Acetoin [cytosol] + ADP [cytosol] + H+ [cytosol] + Phosphate [cytosol]
   Genes: JKJOLH_01053 or JKJOLH_02604

3. Dipeptide transport via ABC system ala-gln
   Ala-Gln [extracellular space] + ATP [cytosol] + H2O [cytosol] -> ADP [cytosol] + Ala-Gln [cytosol] + H+ [cytosol] + Phosphate [cytosol]
   Genes: JKJOLH_00010

4. Dipeptide transport via ABC system ala-gly
   L-alanylglycine [extracellular space] + ATP [cytosol] + H2O [cytosol] -> ADP [cytosol] + L-alanylglycine [cytosol] + H+ [cytosol] + Phosphate [cytosol]
   Genes: JKJOLH_00010

5. Dipeptide transport via ABC system ala-his
   Ala-His [extracellular space] + ATP [cytosol] + H2O [cytosol] -> ADP [cytosol] + Ala-His [cytosol] + H+ [cytosol] + Phosphate [cytosol]
   Genes: JKJOLH_00010

6. Dipeptide transport via ABC system ala-leu
   Ala-Leu [extracellular space] + ATP [cytosol] + H2O [cytosol] -> ADP [cytosol] + Ala-Leu [cytosol] + H+ [cytosol] + Phosphate [cytosol]
   Genes: JKJOLH_00010

7. Dipeptide transport via ABC system ala-thr
   Ala-L-Thr-L [extracellular space] + ATP [cytosol] + H2O [cytosol] -> ADP [cytosol] + Ala-L-Thr-L [cytosol] + H+ [cytosol] + Phosphate [cytosol]
   Genes: JKJOLH_00010

8. L-alanine transport via ABC system
   L-Alanine [extracellular space] + ATP [cytosol] + H2O [cytosol] -> ADP [cytosol] + L-Alanine [cytosol] + H+ [cytosol] + Phosphate [cytosol]
   Genes: JKJOLH_03208 or JKJOLH_03484

9. Arbutin transport via PEPPyr PTS
   Arbutin [extracellular space] + Phosphoenolpyruvate [cytosol] -> Arbutin 6-phosphate [cytosol] + Pyruvate [cytosol]
   Genes: JKJOLH_02039

10. L-arabinose transport via ABC system, EC 3.6.3.17
   L-Arabinose [extracellular space] + ATP [cytosol] + H2O [cytosol] -> ADP [cytosol] + L-Arabinose [cytosol] + H+ [cytosol] + Phosphate [cytosol]
   Genes: JKJOLH_00482

11. L-arabinose transport via proton symport
   L-Arabinose [extracellular space] + H+ [extracellular space] -> L-Arabinose [cytosol] + H+ [cytosol]
   Genes: JKJOLH_04347

12. L-aspartate transport via ABC system, EC 3.6.3.21
   L-Aspartate [extracellular space] + ATP [cytosol] + H2O [cytosol] -> ADP [cytosol] + L-Aspartate [cytosol] + H+ [cytosol] + Phosphate [cytosol]
   Genes: JKJOLH_03484

13. L aspartate reversible transport via proton symport
   L-Aspartate [extracellular space] + H+ [extracellular space] -> L-Aspartate [cytosol] + H+ [cytosol]
   Genes: JKJOLH_00345

14. Calcium transport inout via proton antiporter
   Calcium [cytosol] + H+ [extracellular space] -> Calcium [extracellular space] + H+ [cytosol]
   Genes: JKJOLH_02472

15. Cadminum transport out via antiport
   Cadmium [cytosol] + H+ [extracellular space] + Potassium [extracellular space] -> Cadmium [extracellular space] + H+ [cytosol] + Potassium [cytosol]
   Genes: JKJOLH_02631

16. Potassium transport via uniport (facilitated diffusion)
   Potassium [extracellular space] <-> Potassium [cytosol]
   Genes: JKJOLH_00043

17. Choline transport via ABC system
   ATP [cytosol] + Choline [extracellular space] + H2O [cytosol] -> ADP [cytosol] + Choline [cytosol] + H+ [cytosol] + Phosphate [cytosol]
   Genes: JKJOLH_00280 or (JKJOLH_00279 and JKJOLH_00280 and JKJOLH_03484)

18. Cobalt transport via ABC system
   ATP [cytosol] + Co2+ [extracellular space] + H2O [cytosol] -> ADP [cytosol] + Co2+ [cytosol] + H+ [cytosol] + Phosphate [cytosol]
   Genes: JKJOLH_02324

19. L-carnitine transport via ABC system
   ATP [cytosol] + L-Carnitine [extracellular space] + H2O [cytosol] -> ADP [cytosol] + L-Carnitine [cytosol] + H+ [cytosol] + Phosphate [cytosol]
   Genes: JKJOLH_00280

20. L-cysteine transport via ABC system, EC 3.6.3.21
   ATP [cytosol] + L-Cysteine [extracellular space] + H2O [cytosol] -> ADP [cytosol] + L-Cysteine [cytosol] + H+ [cytosol] + Phosphate [cytosol]
   Genes: JKJOLH_03484

21. Cytidine transport in via proton symport
   Cytidine [extracellular space] + H+ [extracellular space] -> Cytidine [cytosol] + H+ [cytosol]
   Genes: JKJOLH_03661

22. Dodecanoate transport via proton symport
   Dodecanoate (n-C12:0) [periplasm] + H+ [periplasm] -> Dodecanoate (n-C12:0) [cytosol] + H+ [cytosol]
   Genes: JKJOLH_02175

23. Dextrin transport in via proton symport
   Dextrin [extracellular space] + H+ [extracellular space] -> Dextrin [cytosol] + H+ [cytosol]

24. Dipeptide transport via ABC system  ala asp
   Ala L asp L [extracellular space] + ATP [cytosol] + H2O [cytosol] -> ADP [cytosol] + Ala L asp L [cytosol] + H+ [cytosol] + Phosphate [cytosol]
   Genes: JKJOLH_00010

25. Dipeptide transport via ABC system  gly glu
   ATP [cytosol] + Gly glu L [extracellular space] + H2O [cytosol] -> ADP [cytosol] + Gly glu L [cytosol] + H+ [cytosol] + Phosphate [cytosol]
   Genes: JKJOLH_00010

26. Dipeptide transport via ABC system  met ala
   ATP [cytosol] + H2O [cytosol] + Met L ala L C8H16N2O3S [extracellular space] -> ADP [cytosol] + H+ [cytosol] + Met L ala L C8H16N2O3S [cytosol] + Phosphate [cytosol]
   Genes: JKJOLH_00010

27. Dipeptide transport via ABC system  gly asp
   ATP [cytosol] + Gly asp L [extracellular space] + H2O [cytosol] -> ADP [cytosol] + Gly asp L [cytosol] + H+ [cytosol] + Phosphate [cytosol]
   Genes: JKJOLH_00010

28. Dipeptide transport via ABC system  gly pro L
   ATP [cytosol] + Gly pro L C7H12N2O3 [extracellular space] + H2O [cytosol] -> ADP [cytosol] + Gly pro L C7H12N2O3 [cytosol] + H+ [cytosol] + Phosphate [cytosol]
   Genes: JKJOLH_00010

29. Dipeptide transport via ABC system  cgly
   ATP [cytosol] + Cys Gly [extracellular space] + H2O [cytosol] -> ADP [cytosol] + Cys Gly [cytosol] + H+ [cytosol] + Phosphate [cytosol]
   Genes: JKJOLH_00010

30. Dipeptide transport via ABC system  ala glu
   Ala L glu L [extracellular space] + ATP [cytosol] + H2O [cytosol] -> ADP [cytosol] + Ala L glu L [cytosol] + H+ [cytosol] + Phosphate [cytosol]
   Genes: JKJOLH_00010

31. Dipeptide transport via ABC system  gly asn
   ATP [cytosol] + Gly asn L [extracellular space] + H2O [cytosol] -> ADP [cytosol] + Gly asn L [cytosol] + H+ [cytosol] + Phosphate [cytosol]
   Genes: JKJOLH_00010

32. Iron (II) transport via ABC system
   ATP [cytosol] + Fe2+ [extracellular space] + H2O [cytosol] -> ADP [cytosol] + Fe2+ [cytosol] + H+ [cytosol] + Phosphate [cytosol]
   Genes: JKJOLH_00060 or JKJOLH_01335

33. Ferric iron uptake, plasma membrane
   Iron (Fe3+) [extracellular space] <-> Iron (Fe3+) [cytosol]
   Genes: JKJOLH_04021

34. D-fructose transport via PEP:Pyr PTS
   D-Fructose [extracellular space] + Phosphoenolpyruvate [cytosol] -> D-Fructose 1-phosphate [cytosol] + Pyruvate [cytosol]
   Genes: JKJOLH_01494 or JKJOLH_02039 or (JKJOLH_01493 and JKJOLH_02039) or (JKJOLH_00118 and JKJOLH_01493 and JKJOLH_02039)

35. D-fructose transport in via proton symport (periplasm)
   D-Fructose [periplasm] + H+ [periplasm] -> D-Fructose [cytosol] + H+ [cytosol]
   Genes: JKJOLH_02766

36. D-galactonate transport via proton symport, reversible
   D-Galactonate [extracellular space] + H+ [extracellular space] -> D-Galactonate [cytosol] + H+ [cytosol]

37. D galactose transport in via proton symport
   D-Galactose [extracellular space] + H+ [extracellular space] -> D-Galactose [cytosol] + H+ [cytosol]
   Genes: JKJOLH_02837

38. D-glucosamine transport via PEP:Pyr PTS
   D-Glucosamine [extracellular space] + Phosphoenolpyruvate [cytosol] -> D-Glucosamine 6-phosphate [cytosol] + Pyruvate [cytosol]
   Genes: JKJOLH_02039

39. D-glucose transport via ABC system, EC 3.6.3.17
   ATP [cytosol] + D-Glucose [extracellular space] + H2O [cytosol] -> ADP [cytosol] + D-Glucose [cytosol] + H+ [cytosol] + Phosphate [cytosol]
   Genes: JKJOLH_03457 or (JKJOLH_03461 and JKJOLH_03462) or (JKJOLH_00481 and JKJOLH_00483 and JKJOLH_03462)

40. D-glucose transport via PEP:Pyr PTS
   D-Glucose [extracellular space] + Phosphoenolpyruvate [cytosol] -> D-Glucose 6-phosphate [cytosol] + Pyruvate [cytosol]
   Genes: JKJOLH_02039 or (JKJOLH_01493 and JKJOLH_02039)

41. L-glutamine transport via ABC system, EC 3.6.3.21
   ATP [cytosol] + L-Glutamine [extracellular space] + H2O [cytosol] -> ADP [cytosol] + L-Glutamine [cytosol] + H+ [cytosol] + Phosphate [cytosol]
   Genes: JKJOLH_00072 or JKJOLH_02603 or JKJOLH_03484

42. Glucan transport via ATP transporter
   ATP [cytosol] + Beta-1,3/1,4-glucan (Barley, n=6, Glc beta1->3,4 Glc) [extracellular space] + H2O [cytosol] -> ADP [cytosol] + Beta-1,3/1,4-glucan (Barley, n=6, Glc beta1->3,4 Glc) [cytosol] + H+ [cytosol] + Phosphate [cytosol]

43. Glucan transport via ATP transporter
   ATP [cytosol] + Beta-1,3/1,4-glucan (Barley, n=4, Glc beta1->3,4 Glc) [extracellular space] + H2O [cytosol] -> ADP [cytosol] + Beta-1,3/1,4-glucan (Barley, n=4, Glc beta1->3,4 Glc) [cytosol] + H+ [cytosol] + Phosphate [cytosol]

44. L-glutamate transport via ABC system, EC 3.6.3.21
   ATP [cytosol] + L-Glutamate [extracellular space] + H2O [cytosol] -> ADP [cytosol] + L-Glutamate [cytosol] + H+ [cytosol] + Phosphate [cytosol]
   Genes: JKJOLH_03484

45. L glutamate transport via proton symport  reversible
   L-Glutamate [extracellular space] + H+ [extracellular space] -> L-Glutamate [cytosol] + H+ [cytosol]
   Genes: JKJOLH_00345 or JKJOLH_00495 or JKJOLH_02858

46. Na+/glutamate symport
   L-Glutamate [extracellular space] + Sodium [extracellular space] -> L-Glutamate [cytosol] + Sodium [cytosol]
   Genes: JKJOLH_00345 or JKJOLH_00495 or JKJOLH_01869 or JKJOLH_02858

47. Glycine betaine transport via ABC system
   ATP [cytosol] + Glycine betaine [extracellular space] + H2O [cytosol] -> ADP [cytosol] + Glycine betaine [cytosol] + H+ [cytosol] + Phosphate [cytosol]
   Genes: JKJOLH_00280 or (JKJOLH_00279 and JKJOLH_00280 and JKJOLH_03484)

48. Sn-Glycerol 3-phosphate transport via ABC system, EC 3.6.3.20
   ATP [cytosol] + Glycerol 3-phosphate [extracellular space] + H2O [cytosol] -> ADP [cytosol] + Glycerol 3-phosphate [cytosol] + H+ [cytosol] + Phosphate [cytosol]
   Genes: JKJOLH_00482

49. Gly-Cys ABC transporters
   ATP [cytosol] + Gly-Cys [extracellular space] + H2O [cytosol] -> ADP [cytosol] + Gly-Cys [cytosol] + Phosphate [cytosol]
   Genes: JKJOLH_00010

50. Dipeptide transport via ABC system gly-gln
   ATP [cytosol] + Gly-Gln [extracellular space] + H2O [cytosol] -> ADP [cytosol] + Gly-Gln [cytosol] + H+ [cytosol] + Phosphate [cytosol]
   Genes: JKJOLH_00010

51. Tripeptide transport
   ATP [cytosol] + Glycine-glycine-glutamine tripeptide [extracellular space] + H2O [cytosol] -> ADP [cytosol] + Glycine-glycine-glutamine tripeptide [cytosol] + H+ [cytosol] + Phosphate [cytosol]
   Genes: JKJOLH_00010

52. Gly-Leu ABC transporters
   ATP [cytosol] + Gly-Leu [extracellular space] + H2O [cytosol] -> ADP [cytosol] + Gly-Leu [cytosol] + Phosphate [cytosol]
   Genes: JKJOLH_00010

53. Dipeptide transport via ABC system gly-met
   ATP [cytosol] + Gly-Met [extracellular space] + H2O [cytosol] -> ADP [cytosol] + Gly-Met [cytosol] + H+ [cytosol] + Phosphate [cytosol]
   Genes: JKJOLH_00010

54. Gly-Phe ABC transporters
   ATP [cytosol] + Gly-Phe [extracellular space] + H2O [cytosol] -> ADP [cytosol] + Gly-Phe [cytosol] + Phosphate [cytosol]
   Genes: JKJOLH_00010

55. Gly-Try ABC transporters
   ATP [cytosol] + Gly-Tyr [extracellular space] + H2O [cytosol] -> ADP [cytosol] + Gly-Tyr [cytosol] + Phosphate [cytosol]
   Genes: JKJOLH_00010

56. H2s transport (diffusion)
   Hydrogen sulfide [cytosol] <-> Hydrogen sulfide [extracellular space]
   Genes: none (spontaneous)

57. Hexanesulfonate transport via ABC system
   ATP [cytosol] + H2O [cytosol] + Hexanesulfonate [extracellular space] -> ADP [cytosol] + H+ [cytosol] + Hexanesulfonate [cytosol] + Phosphate [cytosol]

58. L-histidine transport via ABC system, EC 3.6.3.21
   ATP [cytosol] + H2O [cytosol] + L-Histidine [extracellular space] -> ADP [cytosol] + H+ [cytosol] + L-Histidine [cytosol] + Phosphate [cytosol]
   Genes: JKJOLH_03484

59. L-isoleucine transport via ABC system
   ATP [cytosol] + H2O [cytosol] + L-Isoleucine [extracellular space] -> ADP [cytosol] + H+ [cytosol] + L-Isoleucine [cytosol] + Phosphate [cytosol]
   Genes: JKJOLH_03208 or JKJOLH_03484

60. Potassium ABC transporter, EC 3.6.3.10, 3.6.3.12
   ATP [cytosol] + H2O [cytosol] + Potassium [extracellular space] -> ADP [cytosol] + H+ [cytosol] + Potassium [cytosol] + Phosphate [cytosol]
   Genes: JKJOLH_00682 or (JKJOLH_03037 and JKJOLH_03038)

61. Lactose transport via ABC system (import)
   ATP [cytosol] + H2O [cytosol] + Lactose [extracellular space] -> ADP [cytosol] + H+ [cytosol] + Lactose [cytosol] + Phosphate [cytosol]
   Genes: JKJOLH_03462 or (JKJOLH_03461 and JKJOLH_03462)

62. L-leucine transport via ABC system
   ATP [cytosol] + H2O [cytosol] + L-Leucine [extracellular space] -> ADP [cytosol] + H+ [cytosol] + L-Leucine [cytosol] + Phosphate [cytosol]
   Genes: JKJOLH_03208 or JKJOLH_03484

63. Laminoribiose transport via ABC-transporter
   ATP [cytosol] + H2O [cytosol] + Laminaribiose [extracellular space] -> ADP [cytosol] + H+ [cytosol] + Laminaribiose [cytosol] + Phosphate [cytosol]

64. Tripeptide transport
   ATP [cytosol] + H2O [cytosol] + Lysine-glutamine-glycine tripeptide [extracellular space] -> ADP [cytosol] + H+ [cytosol] + Lysine-glutamine-glycine tripeptide [cytosol] + Phosphate [cytosol]
   Genes: JKJOLH_00010

65. MALTHPabc
   ATP [cytosol] + H2O [cytosol] + Maltoheptaose [extracellular space] -> ADP [cytosol] + H+ [cytosol] + Maltoheptaose [cytosol] + Phosphate [cytosol]
   Genes: JKJOLH_03457

66. Maltotriose transport via ABC system, EC 3.6.3
   ATP [cytosol] + H2O [cytosol] + Maltotriose [extracellular space] -> ADP [cytosol] + H+ [cytosol] + Maltotriose [cytosol] + Phosphate [cytosol]
   Genes: JKJOLH_00480

67. Maltose transport via ABC system, EC 3.6.3.19
   ATP [cytosol] + H2O [cytosol] + Maltose [extracellular space] -> ADP [cytosol] + H+ [cytosol] + Maltose [cytosol] + Phosphate [cytosol]
   Genes: JKJOLH_00480 or JKJOLH_03457 or (JKJOLH_03461 and JKJOLH_03462) or (JKJOLH_00481 and JKJOLH_00483 and JKJOLH_03462)

68. Mannotetraose transport via ABC transporter
   ATP [cytosol] + H2O [cytosol] + Mannotetraose [extracellular space] -> ADP [cytosol] + H+ [cytosol] + Mannotetraose [cytosol] + Phosphate [cytosol]

69. D-mannose transport via PEP:Pyr PTS
   D-Mannose [extracellular space] + Phosphoenolpyruvate [cytosol] -> D-Mannose 6-phosphate [cytosol] + Pyruvate [cytosol]
   Genes: JKJOLH_01494 or JKJOLH_02039 or (JKJOLH_01493 and JKJOLH_02039)

70. L-methionine transport via ABC system
   ATP [cytosol] + H2O [cytosol] + L-Methionine [extracellular space] -> ADP [cytosol] + H+ [cytosol] + L-Methionine [cytosol] + Phosphate [cytosol]
   Genes: JKJOLH_03484

71. Magnesium transport in/out via permease (no H+)
   Magnesium [cytosol] <-> Magnesium [extracellular space]
   Genes: JKJOLH_00260 or JKJOLH_01174

72. Mannitol transport via PEP:Pyr PTS
   D-Mannitol [extracellular space] + Phosphoenolpyruvate [cytosol] -> D-Mannitol 1-phosphate [cytosol] + Pyruvate [cytosol]
   Genes: JKJOLH_02039 or (JKJOLH_01493 and JKJOLH_02039)

73. Manganese transport via ABC system, EC 3.6.3.35
   ATP [cytosol] + H2O [cytosol] + Manganese [extracellular space] -> ADP [cytosol] + H+ [cytosol] + Manganese [cytosol] + Phosphate [cytosol]
   Genes: JKJOLH_02324 or JKJOLH_04137

74. Manganese transport in via proton symport
   H+ [extracellular space] + Manganese [extracellular space] -> H+ [cytosol] + Manganese [cytosol]
   Genes: JKJOLH_00817

75. Phosphate transport via ABC system, EC 3.6.3.27
   ATP [cytosol] + H2O [cytosol] + Phosphate [extracellular space] -> ADP [cytosol] + H+ [cytosol] + 2 Phosphate [cytosol]
   Genes: JKJOLH_02678 or (JKJOLH_02675 and JKJOLH_02678) or (JKJOLH_02676 and JKJOLH_02677)

76. Ppdima translocase
   Phenol phthiocerol dimycocerosate (Mtb) [cytosol] -> Phenol phthiocerol dimycocerosate (Mtb) [extracellular space]
   Genes: JKJOLH_00172

77. L-proline transport via ABC system
   ATP [cytosol] + H2O [cytosol] + L-Proline [extracellular space] -> ADP [cytosol] + H+ [cytosol] + Phosphate [cytosol] + L-Proline [cytosol]
   Genes: JKJOLH_03484

78. Putrescine transport via ABC system, EC 3.6.3.31
   ATP [cytosol] + H2O [cytosol] + Putrescine [extracellular space] -> ADP [cytosol] + H+ [cytosol] + Phosphate [cytosol] + Putrescine [cytosol]
   Genes: JKJOLH_03484

79. Tripeptide transport
   ATP [cytosol] + H2O [cytosol] + Serine-glutamine-glycine tripeptide [extracellular space] -> ADP [cytosol] + H+ [cytosol] + Phosphate [cytosol] + Serine-glutamine-glycine tripeptide [cytosol]
   Genes: JKJOLH_00010

80. SKMt2
   H+ [extracellular space] + Shikimate [extracellular space] -> H+ [cytosol] + Shikimate [cytosol]
   Genes: JKJOLH_02164

81. Sulfate transport in via proton symport
   H+ [extracellular space] + Sulfate [extracellular space] -> H+ [cytosol] + Sulfate [cytosol]
   Genes: JKJOLH_00732

82. Spermidine transport via ABC system, EC 3.6.3.31
   ATP [cytosol] + H2O [cytosol] + Spermidine [extracellular space] -> ADP [cytosol] + H+ [cytosol] + Phosphate [cytosol] + Spermidine [cytosol]
   Genes: JKJOLH_03484

83. Sucrose transport via PEP:Pyr PTS
   Phosphoenolpyruvate [cytosol] + Sucrose [extracellular space] -> Pyruvate [cytosol] + Sucrose 6-phosphate [cytosol]
   Genes: JKJOLH_02039 or (JKJOLH_01493 and JKJOLH_02039)

84. Sulfate transport via ABC system, EC 3.6.3.25
   ATP [cytosol] + H2O [cytosol] + Sulfate [extracellular space] -> ADP [cytosol] + H+ [cytosol] + Phosphate [cytosol] + Sulfate [cytosol]
   Genes: JKJOLH_03484

85. Sulfur diffusion
   Sulfur [extracellular space] <-> Sulfur [cytosol]
   Genes: none (spontaneous)

86. Thymidine transport in via proton symport
   H+ [extracellular space] + Thymidine [extracellular space] -> H+ [cytosol] + Thymidine [cytosol]
   Genes: JKJOLH_03661

87. Trehalose  transport via ABC system
   ATP [cytosol] + H2O [cytosol] + Trehalose [extracellular space] -> ADP [cytosol] + H+ [cytosol] + Phosphate [cytosol] + Trehalose [cytosol]
   Genes: JKJOLH_00480 or JKJOLH_03457

88. Trehalose transport via PEP:Pyr PTS, EC 2.7.1.69
   Phosphoenolpyruvate [cytosol] + Trehalose [extracellular space] -> Pyruvate [cytosol] + Alpha,alpha'-Trehalose 6-phosphate [cytosol]
   Genes: JKJOLH_02039 or (JKJOLH_01493 and JKJOLH_02039)

89. Thiosulfate transport via ABC system, EC 3.6.3.25
   ATP [cytosol] + H2O [cytosol] + Thiosulfate [extracellular space] -> ADP [cytosol] + H+ [cytosol] + Phosphate [cytosol] + Thiosulfate [cytosol]
   Genes: JKJOLH_03484

90. Tetradecanoate transport via proton symport
   H+ [periplasm] + Tetradecanoate (n-C14:0) [periplasm] -> H+ [cytosol] + Tetradecanoate (n-C14:0) [cytosol]
   Genes: JKJOLH_02175

91. L-valine transport via ABC system
   ATP [cytosol] + H2O [cytosol] + L-Valine [extracellular space] -> ADP [cytosol] + H+ [cytosol] + Phosphate [cytosol] + L-Valine [cytosol]
   Genes: JKJOLH_03208 or JKJOLH_03484

92. Xylotriose ABC transport
   ATP [cytosol] + H2O [cytosol] + Xylotriose [extracellular space] -> ADP [cytosol] + H+ [cytosol] + Phosphate [cytosol] + Xylotriose [cytosol]

93. Oligo-xylan ABC transport
   ATP [cytosol] + H2O [cytosol] + Xylan (4 backbone units, 1 glcur side chain) [extracellular space] -> ADP [cytosol] + H+ [cytosol] + Phosphate [cytosol] + Xylan (4 backbone units, 1 glcur side chain) [cytosol]

94. Xylobiose ABC transport
   ATP [cytosol] + H2O [cytosol] + Xylobiose [extracellular space] -> ADP [cytosol] + H+ [cytosol] + Phosphate [cytosol] + Xylobiose [cytosol]

95. Copper transport via ABC system, EC 3.6.3.4
   ATP [cytosol] + Copper [extracellular space] + H2O [cytosol] -> ADP [cytosol] + Copper [cytosol] + H+ [cytosol] + Phosphate [cytosol]
   Genes: JKJOLH_04025

96. Copper export via ATPase, EC 3.6.3.4
   ATP [cytosol] + Copper [cytosol] + H2O [cytosol] -> ADP [cytosol] + Copper [extracellular space] + H+ [cytosol] + Phosphate [cytosol]
   Genes: JKJOLH_01147 or JKJOLH_01152

97. Molybdate transport via ABC system, EC 3.6.3.29
   ATP [cytosol] + H2O [cytosol] + Molybdate [extracellular space] -> ADP [cytosol] + H+ [cytosol] + Molybdate [cytosol] + Phosphate [cytosol]
   Genes: JKJOLH_03484

98. T06232b, EC 3.6.3.29
   ATP [cytosol] + H2O [cytosol] + Molybdate [cytosol] -> ADP [cytosol] + H+ [cytosol] + Molybdate [extracellular space] + Phosphate [cytosol]
   Genes: JKJOLH_03484

99. D-ribose transport via ABC system, EC 3.6.3.17
   ATP [cytosol] + H2O [cytosol] + D-Ribose [extracellular space] -> ADP [cytosol] + H+ [cytosol] + Phosphate [cytosol] + D-Ribose [cytosol]
   Genes: JKJOLH_00603 or JKJOLH_02324 or JKJOLH_03457 or (JKJOLH_03461 and JKJOLH_03462) or (JKJOLH_00481 and JKJOLH_00483 and JKJOLH_03462)

100. D ribose transport out via ABC system
   ATP [cytosol] + H2O [cytosol] + D-Ribose [cytosol] -> ADP [cytosol] + H+ [cytosol] + Phosphate [cytosol] + D-Ribose [extracellular space]
   Genes: JKJOLH_00603

101. Zinc transport out via antiport
   H+ [extracellular space] + Potassium [extracellular space] + Zinc [cytosol] -> H+ [cytosol] + Potassium [cytosol] + Zinc [extracellular space]
   Genes: JKJOLH_02631

102. Zinc transport via ABC system, EC 3.6.3.5
   ATP [cytosol] + H2O [cytosol] + Zinc [extracellular space] -> ADP [cytosol] + H+ [cytosol] + Phosphate [cytosol] + Zinc [cytosol]
   Genes: JKJOLH_02324

Boundary reactions, extracellular space, both ways: L Arabinitol; Methanethiol; Chloride; 1-deoxy-D-xylulose; Phenol palmitic acid.

Boundary reactions, cytosol, both ways: Indole 3 acetaldehyde.